SRR9222236.asm1 (Gibbons-Lab/2021_microbiome_course_data): Alternate Carbon, Ascorbate and Aldarate Metabolism
Organism: an organism or community that the file does not name
3 reactions and 1 gene.
The model file names no subsystems; reactions are grouped by the subsystem or pathway that their identifiers have in BiGG, VMH, KEGG or MetaCyc, so a group may be only a fragment of its pathway.

1. 2 5 diketo D gluconate reductase (DKGLCNR3)
   2,5-diketo-D-gluconate + H+ + NADPH → 2-Dehydro-D-gluconate + NADP+  (cytosol)
   Genes: k79_17_57

2. Ketoglutarate semialdehyde dehydrogenase (DOPDH)
   2 5 Dioxopentanoate + H2O + NADP+ ⇌ 2-Oxoglutarate + 2 H+ + NADPH  (cytosol)

3. Glucoronate dehydrogenase (GLCURDH)
   D-Glucuronate + H2O + NAD+ ⇌ D-Glucarate + 2 H+ + NADH  (cytosol)